A KEGG organism pathway
Organism: Francisella tularensis subsp. novicida F6168 (Prokaryotes > Bacteria > other Gammaproteobacteria > Francisella)
Derived from the reference map by orthology, which does not show that the pathway is active here.

[Reaction sequence 1]
(1) D-Fructose 6-phosphate + D-Glyceraldehyde 3-phosphate <=> D-Erythrose 4-phosphate + D-Xylulose 5-phosphate (R01067, EC 2.2.1.1). Catalysed by transketolase: tkt (AS84_1180).
(2) D-Erythrose 4-phosphate + D-Fructose 6-phosphate <=> Sedoheptulose 7-phosphate + D-Glyceraldehyde 3-phosphate. Sedoheptulose 7-phosphate + D-Glyceraldehyde 3-phosphate <=> D-Erythrose 4-phosphate + D-Fructose 6-phosphate (R08575, EC 2.2.1.2). Catalysed by transaldolase: tal (AS84_1757).
(3) Sedoheptulose 7-phosphate + D-Glyceraldehyde 3-phosphate <=> D-Ribose 5-phosphate + D-Xylulose 5-phosphate (R01641, EC 2.2.1.1). Catalysed by transketolase: tkt.
(4) D-Xylulose 5-phosphate <=> D-Ribulose 5-phosphate. D-Ribulose 5-phosphate <=> D-Xylulose 5-phosphate (R01529, EC 5.1.3.1). Catalysed by ribulose-phosphate 3-epimerase: rpe (AS84_1290).
(5) D-Ribulose 5-phosphate <=> D-Ribose 5-phosphate. D-Ribose 5-phosphate <=> D-Ribulose 5-phosphate (R01056, EC 5.3.1.6). Catalysed by ribose 5-phosphate isomerase A: rpiA (AS84_1331).

[Reaction sequence 2]
(1) Acetyl-CoA <=> Acetyl phosphate. Acetyl-CoA + Orthophosphate <=> CoA + Acetyl phosphate (R00230, EC 2.3.1.8). Catalysed by phosphate acetyltransferase: pta (AS84_588).
(2) Acetyl phosphate <=> Acetate. ATP + Acetate <=> ADP + Acetyl phosphate (R00315, EC 2.7.2.1). Catalysed by acetate kinase: ackA (AS84_589).

[Reaction sequence 3 (genes listed for only part of it)]
(1) CO2 + D-Ribulose 1,5-bisphosphate <=> 3-Phospho-D-glycerate. Reaction R00024. No gene is listed for this step.
(2) 3-Phospho-D-glycerate <=> 3-Phospho-D-glyceroyl phosphate. ATP + 3-Phospho-D-glycerate <=> ADP + 3-Phospho-D-glyceroyl phosphate (R01512, EC 2.7.2.3). Catalysed by phosphoglycerate kinase: pgk (AS84_1182).
(3) 3-Phospho-D-glyceroyl phosphate <=> D-Glyceraldehyde 3-phosphate. D-Glyceraldehyde 3-phosphate + Orthophosphate + NAD+ <=> 3-Phospho-D-glyceroyl phosphate + NADH + H+ (R01061, EC 1.2.1.12). Catalysed by glyceraldehyde 3-phosphate dehydrogenase (phosphorylating): gap (AS84_1181).
(4) D-Glyceraldehyde 3-phosphate <=> Glycerone phosphate (R01015, EC 5.3.1.1). Catalysed by triosephosphate isomerase (TIM): tpiA (AS84_859).
(5) D-Glyceraldehyde 3-phosphate + Glycerone phosphate <=> D-Fructose 1,6-bisphosphate. D-Fructose 1,6-bisphosphate <=> Glycerone phosphate + D-Glyceraldehyde 3-phosphate (R01068, EC 4.1.2.13). Catalysed by fructose-bisphosphate aldolase, class II: fba (AS84_1184).
(6) D-Fructose 1,6-bisphosphate <=> D-Fructose 6-phosphate. D-Fructose 1,6-bisphosphate + H2O <=> D-Fructose 6-phosphate + Orthophosphate (R00762, EC 3.1.3.11). Catalysed by fructose-1,6-bisphosphatase II: glpX (AS84_406).
(7) D-Fructose 6-phosphate + D-Glyceraldehyde 3-phosphate <=> D-Erythrose 4-phosphate + D-Xylulose 5-phosphate. Reaction R01067 (tkt), as in step 1 of reaction sequence 1.
(8) D-Erythrose 4-phosphate + Glycerone phosphate <=> Sedoheptulose 1,7-bisphosphate. Sedoheptulose 1,7-bisphosphate <=> Glycerone phosphate + D-Erythrose 4-phosphate (R01829, EC 4.1.2.13). Catalysed by fructose-bisphosphate aldolase, class II: fba.
(9) From the product of step 7: D-Erythrose 4-phosphate + D-Fructose 6-phosphate <=> Sedoheptulose 7-phosphate + D-Glyceraldehyde 3-phosphate. Reaction R08575 (tal), as in step 2 of reaction sequence 1.
(10) From the product of step 8: Sedoheptulose 1,7-bisphosphate <=> Sedoheptulose 7-phosphate. Reaction R01845. No gene is listed for this step.
(11) Sedoheptulose 7-phosphate + D-Glyceraldehyde 3-phosphate <=> D-Ribose 5-phosphate + D-Xylulose 5-phosphate. Reaction R01641 (tkt), as in step 3 of reaction sequence 1.
(12) D-Ribose 5-phosphate <=> D-Ribulose 5-phosphate. Reaction R01056 (rpiA), as in step 5 of reaction sequence 1.
(13) From the product of step 11: D-Xylulose 5-phosphate <=> D-Ribulose 5-phosphate. Reaction R01529 (rpe), as in step 4 of reaction sequence 1.
(14) D-Ribulose 5-phosphate <=> D-Ribulose 1,5-bisphosphate. Reaction R01523. No gene is listed for this step.

[Reaction sequence 4 (genes listed for only part of it)]
(1) Acetyl-CoA <=> Pyruvate. Reaction R01196 or R10866. No gene is listed for this step.
(2) Pyruvate <=> Phosphoenolpyruvate. ATP + Pyruvate + Orthophosphate <=> AMP + Phosphoenolpyruvate + Diphosphate (R00206, EC 2.7.9.1). Catalysed by pyruvate, orthophosphate dikinase: ppdK (AS84_651).
(3) Phosphoenolpyruvate <=> Oxaloacetate. Reaction R00345. No gene is listed for this step.
(4) Oxaloacetate <=> (S)-Malate. (S)-Malate + NAD+ <=> Oxaloacetate + NADH + H+ (R00342, EC 1.1.1.37). Catalysed by malate dehydrogenase: mdh (AS84_1549).
(5) (S)-Malate <=> Fumarate. (S)-Malate <=> Fumarate + H2O (R01082, EC 4.2.1.2). Catalysed by fumarate hydratase, class I: AS84_354; fumarate hydratase, class II: fumC (AS84_490).
(6) Fumarate <=> Succinate. Quinone + Succinate <=> Hydroquinone + Fumarate (R02164, EC 1.3.5.1). Catalysed by succinate dehydrogenase flavoprotein subunit: sdhA (AS84_853); succinate dehydrogenase iron-sulfur subunit: AS84_854; succinate dehydrogenase cytochrome b subunit: sdhC (AS84_851); succinate dehydrogenase membrane anchor subunit: sdhD (AS84_852).
(7) Succinate <=> Succinyl-CoA. ATP + Succinate + CoA <=> ADP + Orthophosphate + Succinyl-CoA (R00405, EC 6.2.1.5). Catalysed by succinyl-CoA synthetase alpha subunit: sucD (AS84_84); succinyl-CoA synthetase beta subunit: sucC (AS84_83).
(8) Succinyl-CoA <=> 2-Oxoglutarate. Reaction R01197. No gene is listed for this step.
(9) 2-Oxoglutarate <=> Isocitrate. Isocitrate + NADP+ <=> 2-Oxoglutarate + CO2 + NADPH + H+ (R00267, EC 1.1.1.42). Catalysed by isocitrate dehydrogenase: AS84_1071.
(10) Isocitrate <=> cis-Aconitate. Isocitrate <=> cis-Aconitate + H2O (R01900, EC 4.2.1.3). Catalysed by aconitate hydratase: acnA (AS84_867).
(11) cis-Aconitate <=> Citrate. Citrate <=> cis-Aconitate + H2O (R01325, EC 4.2.1.3). Catalysed by aconitate hydratase: acnA.
(12) Citrate <=> (3S)-Citryl-CoA. Reaction R01322. No gene is listed for this step.
(13) (3S)-Citryl-CoA <=> Oxaloacetate + Acetyl-CoA. Reaction R00354. No gene is listed for this step.

[Reaction sequence 5 (genes listed for only part of it)]
(1) beta-D-Glucose 6-phosphate <=> D-Glucono-1,5-lactone 6-phosphate. Reaction R02736 or R10907. No gene is listed for this step.
(2) D-Glucono-1,5-lactone 6-phosphate <=> 6-Phospho-D-gluconate. Reaction R02035. No gene is listed for this step.
(3) 6-Phospho-D-gluconate <=> D-Ribulose 5-phosphate. Reaction R01528 or R10221. No gene is listed for this step.
(4) D-Ribulose 5-phosphate <=> D-Xylulose 5-phosphate. Reaction R01529 (rpe), as in step 4 of reaction sequence 1.
(5) From the product of step 3: D-Ribulose 5-phosphate <=> D-Ribose 5-phosphate. Reaction R01056 (rpiA), as in step 5 of reaction sequence 1.
(6) D-Ribose 5-phosphate + D-Xylulose 5-phosphate <=> Sedoheptulose 7-phosphate + D-Glyceraldehyde 3-phosphate. Reaction R01641 (tkt), as in step 3 of reaction sequence 1.
(7) Sedoheptulose 7-phosphate + D-Glyceraldehyde 3-phosphate <=> D-Erythrose 4-phosphate + D-Fructose 6-phosphate. Reaction R08575 (tal), as in step 2 of reaction sequence 1.
(8) D-Erythrose 4-phosphate + D-Xylulose 5-phosphate <=> D-Fructose 6-phosphate + D-Glyceraldehyde 3-phosphate. Reaction R01067 (tkt), as in step 1 of reaction sequence 1.
(9) D-Fructose 6-phosphate <=> alpha-D-Glucose 6-phosphate. alpha-D-Glucose 6-phosphate <=> D-Fructose 6-phosphate (R13199, EC 5.3.1.9). Catalysed by glucose-6-phosphate isomerase: pgi (AS84_5).
(10) alpha-D-Glucose 6-phosphate <=> beta-D-Glucose 6-phosphate (R02739, EC 5.3.1.9). Catalysed by glucose-6-phosphate isomerase: pgi.

[Further reactions]
  Acetyl-CoA <=> Malonyl-CoA. ATP + Acetyl-CoA + HCO3- <=> ADP + Orthophosphate + Malonyl-CoA (R00742, EC 6.4.1.2). Catalysed by acetyl-CoA carboxylase, biotin carboxylase subunit: accC (AS84_114); acetyl-CoA carboxylase carboxyl transferase subunit alpha: accA (AS84_994); acetyl-CoA carboxylase carboxyl transferase subunit beta: accD (AS84_435); acetyl-CoA carboxylase biotin carboxyl carrier protein: accB (AS84_115).
  (S)-3-Hydroxybutanoyl-CoA <=> Acetoacetyl-CoA. (S)-3-Hydroxybutanoyl-CoA + NAD+ <=> Acetoacetyl-CoA + NADH + H+ (R01975, EC 1.1.1.35). Catalysed by 3-hydroxyacyl-CoA dehydrogenase: AS84_1067.
  Acetoacetyl-CoA <=> Acetyl-CoA. 2 Acetyl-CoA <=> CoA + Acetoacetyl-CoA (R00238, EC 2.3.1.16). Catalysed by acetyl-CoA acyltransferase: AS84_1066.
  Oxaloacetate + Acetyl-CoA <=> Citrate. Citrate + CoA <=> Acetyl-CoA + H2O + Oxaloacetate (R00351, EC 2.3.3.1). Catalysed by citrate synthase: gltA (AS84_850).
  Isocitrate <=> Oxalosuccinate. Isocitrate + NADP+ <=> Oxalosuccinate + NADPH + H+ (R01899, EC 1.1.1.42). Catalysed by isocitrate dehydrogenase: AS84_1071.
  Oxalosuccinate <=> 2-Oxoglutarate. Oxalosuccinate <=> 2-Oxoglutarate + CO2 (R00268, EC 1.1.1.42). Catalysed by isocitrate dehydrogenase: AS84_1071.
  2-Oxoglutarate <=> L-Glutamate. L-Glutamate + NADP+ + H2O <=> 2-Oxoglutarate + Ammonia + NADPH + H+ (R00248, EC 1.4.1.4). Catalysed by glutamate dehydrogenase (NADP+): gdh (AS84_967).
  5-Oxopentanoate <=> Glutarate. 5-Oxopentanoate + NAD+ + H2O <=> Glutarate + NADH + H+ (R02401, EC 1.2.1.20). Catalysed by succinate-semialdehyde dehydrogenase / glutarate-semialdehyde dehydrogenase: gabD (AS84_587).
  L-2-Aminoadipate 6-semialdehyde <=> L-2-Aminoadipate (R13037). Catalysed by L-aminoadipate-semialdehyde dehydrogenase: AS84_1566.
  Glycine <=> L-Serine. 5,10-Methylenetetrahydrofolate + Glycine + H2O <=> Tetrahydrofolate + L-Serine (R00945, EC 2.1.2.1). Catalysed by glycine hydroxymethyltransferase: AS84_1255.
  D-Glycerate <=> 2-Phospho-D-glycerate. D-Glycerate + ATP <=> 2-Phospho-D-glycerate + ADP (R08572, EC 2.7.1.165). Catalysed by glycerate 2-kinase: AS84_1869.
  2-Phospho-D-glycerate <=> Phosphoenolpyruvate. 2-Phospho-D-glycerate <=> Phosphoenolpyruvate + H2O (R00658, EC 4.2.1.11). Catalysed by enolase 1/2/3: eno (AS84_55).
  3-Oxoadipyl-CoA <=> Succinyl-CoA. Succinyl-CoA + Acetyl-CoA <=> CoA + 3-Oxoadipyl-CoA (R00829, EC 2.3.1.16). Catalysed by acetyl-CoA acyltransferase: AS84_1066.
  Acetate <=> Acetyl-CoA. ATP + Acetate + CoA <=> AMP + Diphosphate + Acetyl-CoA (R00235, EC 6.2.1.1). Catalysed by acetyl-CoA synthetase: acs (AS84_1813).
  L-Lysine <=> Cadaverine. L-Lysine <=> Cadaverine + CO2 (R00462, EC 4.1.1.18). Catalysed by lysine decarboxylase: cadA (AS84_180).
  (2R)-3-Sulfolactate <=> 3-Sulfopyruvate. (2R)-3-Sulfolactate + NAD+ <=> 3-Sulfopyruvate + NADH + H+ (R07136, EC 1.1.1.37). Catalysed by malate dehydrogenase: mdh.
  L-Aspartate <=> 4-Phospho-L-aspartate. ATP + L-Aspartate <=> ADP + 4-Phospho-L-aspartate (R00480, EC 2.7.2.4). Catalysed by aspartate kinase: AS84_757; bifunctional aspartokinase / homoserine dehydrogenase 1: AS84_162.
  4-Phospho-L-aspartate <=> L-Aspartate 4-semialdehyde. L-Aspartate 4-semialdehyde + Orthophosphate + NADP+ <=> 4-Phospho-L-aspartate + NADPH + H+ (R02291, EC 1.2.1.11). Catalysed by aspartate-semialdehyde dehydrogenase: asd (AS84_163).
  Oxaloacetate <=> Phosphoenolpyruvate. ATP + Oxaloacetate <=> ADP + Phosphoenolpyruvate + CO2 (R00341, EC 4.1.1.49). Catalysed by phosphoenolpyruvate carboxykinase (ATP): AS84_140.
  Sulfate <=> Adenylyl sulfate. ATP + Sulfate <=> Diphosphate + Adenylyl sulfate (R00529, EC 2.7.7.4). Catalysed by sulfate adenylyltransferase subunit 1: cysN (AS84_1605); sulfate adenylyltransferase subunit 2: cysD (AS84_1600).
  Adenylyl sulfate <=> 3'-Phosphoadenylyl sulfate. ATP + Adenylyl sulfate <=> ADP + 3'-Phosphoadenylyl sulfate (R00509, EC 2.7.1.25). Catalysed by adenylylsulfate kinase: cysC (AS84_1606).
  (Z)-But-2-ene-1,2,3-tricarboxylate <=> (2S,3R)-3-Hydroxybutane-1,2,3-tricarboxylate. (2S,3R)-3-Hydroxybutane-1,2,3-tricarboxylate <=> (Z)-But-2-ene-1,2,3-tricarboxylate + H2O (R04425, EC 4.2.1.99). Catalysed by aconitate hydratase A / 2-methylisocitrate dehydratase: acnA.
  Pyruvate <=> Phosphoenolpyruvate. ATP + Pyruvate <=> ADP + Phosphoenolpyruvate (R00200, EC 2.7.1.40). Catalysed by pyruvate kinase: pyk (AS84_1183).
  Pyruvate <=> Acetyl-CoA. Pyruvate + CoA + NAD+ <=> Acetyl-CoA + CO2 + NADH + H+ (R00209, EC 1.2.1.104). Catalysed by pyruvate dehydrogenase E1 component: aceE (AS84_1011); dihydrolipoyl dehydrogenase: lpdA (AS84_1013); pyruvate dehydrogenase E2 component (dihydrolipoyllysine-residue acetyltransferase): aceF (AS84_1012).
  Succinate semialdehyde <=> Succinate. Succinate semialdehyde + NAD+ + H2O <=> Succinate + NADH + H+ (R00713, EC 1.2.1.16). Catalysed by succinate-semialdehyde dehydrogenase / glutarate-semialdehyde dehydrogenase: gabD.
  Succinate semialdehyde <=> Succinate. Succinate semialdehyde + NADP+ + H2O <=> Succinate + NADPH + H+ (R00714, EC 1.2.1.16, 1.2.1.79). Catalysed by succinate-semialdehyde dehydrogenase / glutarate-semialdehyde dehydrogenase: gabD.
  2-Oxoglutarate <=> Succinyl-CoA. 2-Oxoglutarate + CoA + NAD+ <=> Succinyl-CoA + CO2 + NADH + H+ (R08549, EC 1.2.1.105). Catalysed by 2-oxoglutarate dehydrogenase E1 component: sucA (AS84_855); dihydrolipoyl dehydrogenase: lpdA; 2-oxoglutarate dehydrogenase E2 component (dihydrolipoamide succinyltransferase): sucB (AS84_856).
  L-Glutamate <=> 4-Aminobutanoate. L-Glutamate <=> 4-Aminobutanoate + CO2 (R00261, EC 4.1.1.15). Catalysed by glutamate decarboxylase: AS84_787.
  L-Glutamate <=> L-Glutamyl-tRNA(Glu). tRNA(Glu) + L-Glutamate + ATP <=> L-Glutamyl-tRNA(Glu) + Diphosphate + AMP (R05578, EC 6.1.1.17). Catalysed by glutamyl-tRNA synthetase: gltX (AS84_489).
  L-Glutamyl-tRNA(Glu) <=> (S)-4-Amino-5-oxopentanoate. L-Glutamyl-tRNA(Glu) + NADPH + H+ <=> (S)-4-Amino-5-oxopentanoate + tRNA(Glu) + NADP+ (R04109, EC 1.2.1.70). Catalysed by glutamyl-tRNA reductase: hemA (AS84_952).
  (S)-4-Amino-5-oxopentanoate <=> 5-Aminolevulinate. 5-Aminolevulinate <=> (S)-4-Amino-5-oxopentanoate (R02272, EC 5.4.3.8). Catalysed by glutamate-1-semialdehyde 2,1-aminomutase: hemL (AS84_1735).
  5-Aminolevulinate <=> Porphobilinogen. 2 5-Aminolevulinate <=> Porphobilinogen + 2 H2O (R00036, EC 4.2.1.24). Catalysed by porphobilinogen synthase: AS84_125.
  Porphobilinogen <=> Hydroxymethylbilane. 4 Porphobilinogen + H2O <=> Hydroxymethylbilane + 4 Ammonia (R00084, EC 2.5.1.61). Catalysed by hydroxymethylbilane synthase: hemC (AS84_579).
  Hydroxymethylbilane <=> Uroporphyrinogen III. Hydroxymethylbilane <=> Uroporphyrinogen III + H2O (R03165, EC 4.2.1.75). Catalysed by uroporphyrinogen-III synthase: AS84_1137.
  3-Phospho-D-glycerate <=> 3-Phosphonooxypyruvate. 3-Phospho-D-glycerate + NAD+ <=> 3-Phosphonooxypyruvate + NADH + H+ (R01513, EC 1.1.1.95). Catalysed by D-3-phosphoglycerate dehydrogenase / 2-oxoglutarate reductase: AS84_1265.
  D-Ribose 5-phosphate <=> 5-Phospho-alpha-D-ribose 1-diphosphate. ATP + D-Ribose 5-phosphate <=> AMP + 5-Phospho-alpha-D-ribose 1-diphosphate (R01049, EC 2.7.6.1). Catalysed by ribose-phosphate pyrophosphokinase: prs (AS84_1516).
  L-Serine <=> 5,10-Methylenetetrahydromethanopterin. L-Serine + 5,6,7,8-Tetrahydromethanopterin <=> 5,10-Methylenetetrahydromethanopterin + Glycine + H2O (R09099, EC 2.1.2.1). Catalysed by glycine hydroxymethyltransferase: AS84_1255.
  2-Phospho-D-glycerate <=> 3-Phospho-D-glycerate (R01518, EC 5.4.2.12). Catalysed by 2,3-bisphosphoglycerate-independent phosphoglycerate mutase: gpmI (AS84_20).
  alpha-D-Glucose 6-phosphate <=> beta-D-Fructose 6-phosphate (R02740, EC 5.3.1.9). Catalysed by glucose-6-phosphate isomerase: pgi.
  Formate <=> CO2. Formate + NAD+ <=> H+ + CO2 + NADH (R00519, EC 1.17.1.9). Catalysed by formate dehydrogenase: fdh (AS84_769).
  S-(Hydroxymethyl)glutathione <=> S-Formylglutathione. S-(Hydroxymethyl)glutathione + NAD+ <=> S-Formylglutathione + NADH + H+ (R06983, EC 1.1.1.284). Catalysed by S-(hydroxymethyl)glutathione dehydrogenase / alcohol dehydrogenase: AS84_291.
  L-Aspartate 4-semialdehyde <=> (2S,4S)-4-Hydroxy-2,3,4,5-tetrahydrodipicolinate. L-Aspartate 4-semialdehyde + Pyruvate <=> (2S,4S)-4-Hydroxy-2,3,4,5-tetrahydrodipicolinate + H2O (R10147, EC 4.3.3.7). Catalysed by 4-hydroxy-tetrahydrodipicolinate synthase: dapA (AS84_759).
  3-Hydroxypimeloyl-CoA <=> 3-Oxopimeloyl-CoA. 3-Hydroxypimeloyl-CoA + NAD+ <=> 3-Oxopimeloyl-CoA + NADH + H+ (R05305, EC 1.1.1.35). Catalysed by 3-hydroxyacyl-CoA dehydrogenase: AS84_1067.
  3-Oxopimeloyl-CoA <=> Glutaryl-CoA. 3-Oxopimeloyl-CoA + CoA <=> Glutaryl-CoA + Acetyl-CoA (R05586, EC 2.3.1.16). Catalysed by acetyl-CoA acyltransferase: AS84_1066.
  Ammonia <=> L-Glutamine. ATP + L-Glutamate + Ammonia <=> ADP + Orthophosphate + L-Glutamine (R00253, EC 6.3.1.2). Catalysed by glutamine synthetase: gln1 (AS84_541).
  S-Sulfanylglutathione <=> Sulfite. S-Sulfanylglutathione + Oxygen + H2O <=> Glutathione + Sulfite (R08678, EC 1.13.11.18). Catalysed by sulfur dioxygenase: AS84_1120.
  Thiosulfate <=> Sulfite. Thiosulfate + Cyanide ion <=> Sulfite + Thiocyanate (R01931, EC 2.8.1.1). Catalysed by thiosulfate/3-mercaptopyruvate sulfurtransferase: AS84_594.
  D-Glucose 1-phosphate <=> UDP-glucose. UTP + D-Glucose 1-phosphate <=> Diphosphate + UDP-glucose (R00289, EC 2.7.7.9). Catalysed by UTP--glucose-1-phosphate uridylyltransferase: galU (AS84_1814).
  UDP-glucose <=> UDP-glucuronate. UDP-glucose + H2O + 2 NAD+ <=> UDP-glucuronate + 2 NADH + 2 H+ (R00286, EC 1.1.1.22). Catalysed by UDPglucose 6-dehydrogenase: AS84_1296.
  O-Phospho-L-serine <=> L-Serine. O-Phospho-L-serine + H2O <=> L-Serine + Orthophosphate (R00582, EC 3.1.3.3). Catalysed by phosphoserine phosphatase: AS84_1799.
  (R)-Lactate <=> Pyruvate. (R)-Lactate + NAD+ <=> Pyruvate + NADH + H+ (R00704, EC 1.1.1.28). Catalysed by D-lactate dehydrogenase: AS84_727.
  Ethanol <=> Acetaldehyde. Ethanol + NAD+ <=> Acetaldehyde + NADH + H+ (R00754, EC 1.1.1.1). Catalysed by S-(hydroxymethyl)glutathione dehydrogenase / alcohol dehydrogenase: AS84_291.
  D-Fructose 1-phosphate <=> Glycerone phosphate. D-Fructose 1-phosphate <=> Glycerone phosphate + D-Glyceraldehyde (R02568, EC 4.1.2.13). Catalysed by fructose-bisphosphate aldolase, class II: fba.
  alpha-D-Glucose <=> beta-D-Glucose (R01602, EC 5.1.3.3). Catalysed by aldose 1-epimerase: AS84_1389.
  beta-D-Glucose <=> beta-D-Glucose 6-phosphate. ATP + beta-D-Glucose <=> ADP + beta-D-Glucose 6-phosphate (R01600, EC 2.7.1.2). Catalysed by glucokinase: AS84_1730, AS84_58, AS84_59.
  alpha-D-Glucose <=> alpha-D-Glucose 6-phosphate. ATP + alpha-D-Glucose <=> ADP + alpha-D-Glucose 6-phosphate (R01786, EC 2.7.1.2). Catalysed by glucokinase: AS84_1730, AS84_58, AS84_59.
  D-Glucose 1-phosphate <=> alpha-D-Glucose 6-phosphate (R00959, EC 5.4.2.2). Catalysed by phosphoglucomutase: pgm (AS84_172).
  L-Homoserine <=> O-Phospho-L-homoserine. ATP + L-Homoserine <=> ADP + O-Phospho-L-homoserine (R01771, EC 2.7.1.39). Catalysed by homoserine kinase: thrB (AS84_161).
  O-Phospho-L-homoserine <=> L-Threonine. O-Phospho-L-homoserine + H2O <=> L-Threonine + Orthophosphate (R01466, EC 4.2.3.1). Catalysed by threonine synthase: thrC (AS84_1478), thrC (AS84_160).
  L-Homoserine <=> L-Aspartate 4-semialdehyde. L-Homoserine + NAD+ <=> L-Aspartate 4-semialdehyde + NADH + H+ (R01773, EC 1.1.1.3). Catalysed by bifunctional aspartokinase / homoserine dehydrogenase 1: AS84_162.
  L-Homoserine <=> L-Aspartate 4-semialdehyde. L-Homoserine + NADP+ <=> L-Aspartate 4-semialdehyde + NADPH + H+ (R01775, EC 1.1.1.3). Catalysed by bifunctional aspartokinase / homoserine dehydrogenase 1: AS84_162.
  meso-2,6-Diaminoheptanedioate <=> L-Lysine. meso-2,6-Diaminoheptanedioate <=> L-Lysine + CO2 (R00451, EC 4.1.1.20). Catalysed by diaminopimelate decarboxylase: AS84_761, AS84_806, lysA (AS84_969).
  7-Methyl-3-oxo-6-octenoyl-CoA <=> 5-Methylhex-4-enoyl-CoA + Acetyl-CoA. 7-Methyl-3-oxo-6-octenoyl-CoA + CoA <=> 5-Methylhex-4-enoyl-CoA + Acetyl-CoA (R08091, EC 2.3.1.16). Catalysed by acetyl-CoA acyltransferase: AS84_1066.
  5-Methyl-3-oxo-4-hexenoyl-CoA <=> 3-Methylcrotonyl-CoA. 5-Methyl-3-oxo-4-hexenoyl-CoA + CoA <=> 3-Methylcrotonyl-CoA + Acetyl-CoA (R08095, EC 2.3.1.16). Catalysed by acetyl-CoA acyltransferase: AS84_1066.
  O-Phospho-L-serine <=> 3-Phosphonooxypyruvate. O-Phospho-L-serine + 2-Oxoglutarate <=> 3-Phosphonooxypyruvate + L-Glutamate (R04173, EC 2.6.1.52). Catalysed by phosphoserine aminotransferase: AS84_1574.
  2,3,4,5-Tetrahydrodipicolinate <=> (2S,4S)-4-Hydroxy-2,3,4,5-tetrahydrodipicolinate. 2,3,4,5-Tetrahydrodipicolinate + NAD+ + H2O <=> (2S,4S)-4-Hydroxy-2,3,4,5-tetrahydrodipicolinate + NADH + H+ (R04198, EC 1.17.1.8). Catalysed by 4-hydroxy-tetrahydrodipicolinate reductase: AS84_758.
  2,3,4,5-Tetrahydrodipicolinate <=> (2S,4S)-4-Hydroxy-2,3,4,5-tetrahydrodipicolinate. 2,3,4,5-Tetrahydrodipicolinate + NADP+ + H2O <=> (2S,4S)-4-Hydroxy-2,3,4,5-tetrahydrodipicolinate + NADPH + H+ (R04199, EC 1.17.1.8). Catalysed by 4-hydroxy-tetrahydrodipicolinate reductase: AS84_758.
  2,3,4,5-Tetrahydrodipicolinate <=> N-Succinyl-2-L-amino-6-oxoheptanedioate. Succinyl-CoA + 2,3,4,5-Tetrahydrodipicolinate + H2O <=> CoA + N-Succinyl-2-L-amino-6-oxoheptanedioate (R04365, EC 2.3.1.117). Catalysed by 2,3,4,5-tetrahydropyridine-2,6-dicarboxylate N-succinyltransferase: AS84_760.
  trans-3-Chloro-2-propene-1-ol <=> trans-3-Chloroallyl aldehyde. trans-3-Chloro-2-propene-1-ol + NAD+ <=> trans-3-Chloroallyl aldehyde + NADH + H+ (R05233, EC 1.1.1.1). Catalysed by S-(hydroxymethyl)glutathione dehydrogenase / alcohol dehydrogenase: AS84_291.
  cis-3-Chloro-2-propene-1-ol <=> cis-3-Chloroallyl aldehyde. cis-3-Chloro-2-propene-1-ol + NAD+ <=> cis-3-Chloroallyl aldehyde + NADH + H+ (R05234, EC 1.1.1.1). Catalysed by S-(hydroxymethyl)glutathione dehydrogenase / alcohol dehydrogenase: AS84_291.
  Benzoylacetyl-CoA <=> Benzoyl-CoA. Benzoylacetyl-CoA + CoA <=> Benzoyl-CoA + Acetyl-CoA (R05506, EC 2.3.1.16). Catalysed by acetyl-CoA acyltransferase: AS84_1066.
  1-Hydroxymethylnaphthalene <=> 1-Naphthaldehyde. 1-Hydroxymethylnaphthalene + NAD+ <=> 1-Naphthaldehyde + NADH + H+ (R06917, EC 1.1.1.1). Catalysed by S-(hydroxymethyl)glutathione dehydrogenase / alcohol dehydrogenase: AS84_291.
  (2-Naphthyl)methanol <=> 2-Naphthaldehyde. (2-Naphthyl)methanol + NAD+ <=> 2-Naphthaldehyde + NADH + H+ (R06927, EC 1.1.1.1). Catalysed by S-(hydroxymethyl)glutathione dehydrogenase / alcohol dehydrogenase: AS84_291.
  Trinitrotoluene <=> 4-Hydroxylamino-2,6-dinitrotoluene. Trinitrotoluene + 2 NADPH + 2 H+ <=> 4-Hydroxylamino-2,6-dinitrotoluene + 2 NADP+ + H2O (R08014, EC 1.-.-.-). Catalysed by nitroreductase / dihydropteridine reductase: nfnB (AS84_492).
  Trinitrotoluene <=> 4-Hydroxylamino-2,6-dinitrotoluene. Trinitrotoluene + 2 NADH + 2 H+ <=> 4-Hydroxylamino-2,6-dinitrotoluene + 2 NAD+ + H2O (R08017, EC 1.-.-.-). Catalysed by nitroreductase / dihydropteridine reductase: nfnB.
  Trinitrotoluene <=> 2-Hydroxylamino-4,6-dinitrotoluene. Trinitrotoluene + 2 NADH + 2 H+ <=> 2-Hydroxylamino-4,6-dinitrotoluene + 2 NAD+ + H2O (R08042, EC 1.-.-.-). Catalysed by nitroreductase / dihydropteridine reductase: nfnB.
  3,24-Dioxocholest-4-en-26-oyl-CoA <=> 3-Oxochol-4-en-24-oyl-CoA. 3,24-Dioxocholest-4-en-26-oyl-CoA + CoA <=> 3-Oxochol-4-en-24-oyl-CoA + Propanoyl-CoA (R13467, EC 2.3.1.16). Catalysed by acetyl-CoA acyltransferase: AS84_1066.
  3,22-Dioxochol-4-en-24-oyl-CoA <=> 3-Oxopregnene-20-carboxyl-CoA. 3,22-Dioxochol-4-en-24-oyl-CoA + CoA <=> 3-Oxopregnene-20-carboxyl-CoA + Acetyl-CoA (R13471, EC 2.3.1.16). Catalysed by acetyl-CoA acyltransferase: AS84_1066.
  3-[(3aS,4S,5R,7aS)-5-Hydroxy-7a-methyl-1-oxooctahydro-1H-inden-4-yl]-3-oxopropanoyl-CoA <=> (3aS,4S,5R,7aS)-5-Hydroxy-7a-methyl-1-oxooctahydro-1H-indene-4-carboxyl-CoA + Acetyl-CoA. 3-[(3aS,4S,5R,7aS)-5-Hydroxy-7a-methyl-1-oxooctahydro-1H-inden-4-yl]-3-oxopropanoyl-CoA + CoA <=> (3aS,4S,5R,7aS)-5-Hydroxy-7a-methyl-1-oxooctahydro-1H-indene-4-carboxyl-CoA + Acetyl-CoA (R13479, EC 2.3.1.16). Catalysed by acetyl-CoA acyltransferase: AS84_1066.
  9-Carboxy-6-methyl-3,7-dioxononanoyl-CoA <=> 7-Carboxy-4-methyl-5-oxoheptanoyl-CoA. 9-Carboxy-6-methyl-3,7-dioxononanoyl-CoA + CoA <=> 7-Carboxy-4-methyl-5-oxoheptanoyl-CoA + Acetyl-CoA (R13483, EC 2.3.1.16). Catalysed by acetyl-CoA acyltransferase: AS84_1066.

Name of this pathway: Microbial metabolism in diverse environments - Francisella tularensis subsp. novicida F6168
KEGG pathway ftd01120
Class: Pathway map

[Modules complete in this genome]
  Pentose phosphate pathway, non-oxidative phase, fructose-6P => ribose-5P (M00007)
  Phosphate acetyltransferase-acetate kinase pathway, acetyl-CoA => acetate (M00579)

[Related pathways]
  Glycolysis / Gluconeogenesis; Citrate cycle (TCA cycle); Pentose phosphate pathway; Fructose and mannose metabolism; Purine metabolism; Glycine, serine and threonine metabolism; Lysine biosynthesis; Lysine degradation; Tyrosine metabolism; Phenylalanine metabolism; Benzoate degradation; Inositol phosphate metabolism; Pyruvate metabolism; Chloroalkane and chloroalkene degradation; Naphthalene degradation; Glyoxylate and dicarboxylate metabolism; Nitrotoluene degradation; Methane metabolism; Carbon fixation by Calvin cycle; Other carbon fixation pathways; Vitamin B6 metabolism; Nicotinate and nicotinamide metabolism; Pinene, camphor and geraniol degradation; Nitrogen metabolism; Sulfur metabolism
